Cardiolipin Biosynthesis CL(10:0/16:0/16:1(11Z)/22:0) (PW005189)

Organism: Saccharomyces cerevisiae S288C
Source: YMDB

Proteins
Probable 1-acyl-sn-glycerol-3-phosphate acyltransferase (SLC1, YDL052C, P33333); Glycerol-3-phosphate O-acyltransferase 1 (GPT1, YBL011W, P32784); Glycerol-3-phosphate O-acyltransferase 2 (GPT2, YKR067W, P36148); Lysophospholipid acyltransferase (ALE1, YOR175C, Q08548); CDP-diacylglycerol--glycerol-3-phosphate 3-phosphatidyltransferase (PGS1, YCL004W, P25578); Phosphatidate cytidylyltransferase (CDS1, YBR029C, P38221); Cardiolipin synthase (CRD1, YDL142C, Q07560); Lipase 5 (TGL5, YOR081C, Q12043); Lipase 4 (TGL4, YKR089C, P36165); Phosphatidylglycerophosphatase GEP4, mitochondrial (GEP4, YHR100C, P38812); Taz1p (N1NWI7); Cld1p (N1P9W4); Mitochondrial distribution and morphology protein 35 (MDM35, YKL053C-A, O60200); Mitochondrial distribution and morphology protein 10 (MDM10, YAL010C, P18409); Maintenance of mitochondrial morphology protein 1 (MMM1, YLL006W, P41800); Mitochondrial distribution and morphology protein 34 (MDM34, YGL219C, P53083); Phosphatidate cytidylyltransferase, mitochondrial (TAM41, YGR046W, P53230); Protein UPS1, mitochondrial (UPS1, YLR193C, Q05776); Lysophosphatidic acid:oleoyl-CoA acyltransferase 1 (LOA1, YPR139C, Q06508); Mitochondrial distribution and morphology protein 12 (MDM12, YOL009C, Q92328)

Metabolites
Coenzyme A; Glycerol 3-phosphate; Pyrophosphate; LPA(16:0/0:0); Cytidine triphosphate; Palmityl-CoA; Dihydroxyacetone phosphate; Cytidine monophosphate; NADPH; NADP; hexadec-2-enoyl-CoA; palmitoyl-CoA; hydron; water; phosphate; PA(16:0/16:1(9Z)); CL(10:0/16:0/16:1(11Z)/22:0); 1-MLCL(0:0/16:0/16:0/16:0); 2-MLCL(16:0/16:0/16:0/0:0); CDP-DG(10:0/16:0); CDP-DG(16:1(11Z)/22:0); PA(10:0/16:0); PGP(16:0/16:0); PG(16:0/16:0); Glycerone phosphate

Reactions of these enzymes among the pathway's metabolites
1. PA(10:0/16:0) + Hydrogen Ion + Cytidine triphosphate => Pyrophosphate + CDP-DG(10:0/16:0); enzyme: Phosphatidate cytidylyltransferase (CDS1), Phosphatidate cytidylyltransferase, mitochondrial (TAM41)
2. CDP-DG(10:0/16:0) + Glycerol 3-phosphate => PGP(16:0/16:0) + Hydrogen Ion + Cytidine monophosphate; enzyme: CDP-diacylglycerol--glycerol-3-phosphate 3-phosphatidyltransferase (PGS1)
3. PGP(16:0/16:0) + water => phosphate + PG(16:0/16:0); enzyme: Phosphatidylglycerophosphatase GEP4, mitochondrial (GEP4)
4. PG(16:0/16:0) + CDP-DG(16:1(11Z)/22:0) => Cytidine monophosphate + Hydrogen Ion + CL(10:0/16:0/16:1(11Z)/22:0); enzyme: Cardiolipin synthase (CRD1)
5. CL(10:0/16:0/16:1(11Z)/22:0) => 1-MLCL(0:0/16:0/16:0/16:0); enzyme: Cld1p (N1P9W4)
6. 2-MLCL(16:0/16:0/16:0/0:0) => CL(10:0/16:0/16:1(11Z)/22:0); enzyme: Taz1p (N1NWI7)